Cysteine Metabolism in Bifidobacterium scardovii JCM 12489 DSM 13734
Subsystem of EMBL GEMs Bifidobacterium scardovii JCM 12489 DSM 13734, a genome-scale metabolic model of Bifidobacterium scardovii JCM 12489 DSM 13734. It holds 7 reactions and 5 genes.
The model file names no subsystems; reactions are grouped by the subsystem or pathway that their identifiers have in BiGG, VMH, KEGG or MetaCyc, so a group may be only a fragment of its pathway.

1. Alanyl aminopeptidase (cys-gly) (AMPTASECG), EC 3.4.13.18
   Cys-Gly + H2O -> L-Cysteine + Glycine  (cytosol)
   Genes: pepN

2. Cysteine Desulfhydrase (CYSDS), EC 4.4.1.8
   L-Cysteine + H2O -> Hydrogen sulfide + Ammonium + Pyruvate  (cytosol)
   Genes: BBSC_RS04635

3. Cysteine synthase (CYSS), EC 2.5.1.65
   O-Acetyl-L-serine + Hydrogen sulfide -> Acetate + L-Cysteine + H+  (cytosol)
   Genes: BBSC_RS08060

4. 3',5'-bisphosphate nucleotidase (BPNT), EC 3.1.3.7
   H2O + Adenosine 3',5'-bisphosphate -> AMP + Phosphate  (cytosol)

5. Sulfate adenyltransferase (SADT2), EC 2.7.7.4
   ATP + GTP + H2O + Sulfate -> Adenosine 5'-phosphosulfate + GDP + Phosphate + Diphosphate  (cytosol)
   Genes: tuf

6. Adenylyl-sulfate kinase (ADSK), EC 2.7.1.25
   Adenosine 5'-phosphosulfate + ATP -> ADP + H+ + 3'-Phosphoadenylyl sulfate  (cytosol)
   Genes: BBSC_RS10365

7. Serine O-acetyltransferase (SERAT), EC 2.3.1.30
   Acetyl-CoA + L-Serine <-> O-Acetyl-L-serine + Coenzyme A  (cytosol)

Genes: BBSC_RS10365, pepN, BBSC_RS04635, BBSC_RS08060, tuf